GCF_019131515.1 (pascalaldo/bigg_models_data): Lysine biosynthesis
Organism: an organism or community that the file does not name
4 reactions and 3 genes.
The model file names no subsystems; reactions are grouped by the subsystem or pathway that their identifiers have in BiGG, VMH, KEGG or MetaCyc, so a group may be only a fragment of its pathway.

- 2,3-Dihydrodipicolinate + H+ + NADH -> NAD+ + 2,3,4,5-Tetrahydrodipicolinate in the cytosol. Dihydrodipicolinate reductase (NADH) reversible (EC 1.3.1.26), encoded by CLOINNGCF_019131515_20545. MetaNetX MNXR134417.
- Acetyl-CoA + H2O + 2,3,4,5-Tetrahydrodipicolinate <-> CoA + N-Acetyl-L-2-amino-6-oxopimelate in the cytosol. L-2,3,4,5-tetrahydrodipicolinate N2-acetyltransferase (EC 2.3.1.-, 2.3.1.89), encoded by CLOINNGCF_019131515_20550. Rhea 13085, 13086; KEGG R04364; MetaNetX MNXR95864.
- L-Glutamate + N-Acetyl-L-2-amino-6-oxopimelate <-> 2-Oxoglutarate + N6-Acetyl-LL-2,6-diaminoheptanedioate in the cytosol. E N-acetyl-L,L-diaminopimelate aminotransferase (EC 2.6.1.-), no gene assigned. Rhea 25315, 25316; KEGG R04467; MetaNetX MNXR95434.
- H2O + N6-Acetyl-LL-2,6-diaminoheptanedioate <-> LL-2,6-Diaminoheptanedioate + Acetate in the cytosol. N-acetyl-L,L-diaminopimelate deacetylase (EC 3.5.1.47), encoded by CLOINNGCF_019131515_20520. Rhea 20405, 20406; KEGG R02733; MetaNetX MNXR97140.